# Viral life cycle - HIV-1 - Streptococcus pneumoniae P1031 (serotype 1)
KEGG pathway spp03250
Organism: Streptococcus pneumoniae P1031 (serotype 1) (Prokaryotes > Bacteria > Bacilli > Streptococcus)
Derived from the reference map by orthology, which does not show that the pathway is active here.
Class: Genetic Information Processing > Information processing in viruses

## Genes
SPP_0780: peptidyl-prolyl cis-trans isomerase, cyclophilin-type [K03767; EC 5.2.1.8]
